One subsystem of AAA027M14Balanced (celawson87/reverseEcology), a genome-scale metabolic model of an organism or community that the file does not name: 3 reactions and 1 gene.

1. D-Glucose-ABC transport, EC 7.5.2.-
   H2O [cytoplasm] + ATP [cytoplasm] + D-Glucose [extracellular] → H+ [cytoplasm] + Phosphate [cytoplasm] + ADP [cytoplasm] + D-Glucose [cytoplasm]
   Genes: unknown genes and kb|g.236162.CDS.527

2. L-Arabinose-ABC transport
   H2O [cytoplasm] + ATP [cytoplasm] + L-Arabinose [extracellular] → H+ [cytoplasm] + Phosphate [cytoplasm] + ADP [cytoplasm] + L-Arabinose [cytoplasm]
   Genes: unknown genes and kb|g.236162.CDS.527

3. Maltose-ABC transport, EC 3.6.3.18, 3.6.3.19, 3.A.1.1.-
   H2O [cytoplasm] + ATP [cytoplasm] + Maltose [extracellular] → H+ [cytoplasm] + Phosphate [cytoplasm] + ADP [cytoplasm] + Maltose [cytoplasm]
   Genes: unknown genes and kb|g.236162.CDS.527

Subsystem: Fructooligosaccharides(FOS) and Raffinose Utilization|Maltose and Maltodextrin Utilization